A KEGG organism pathway
Organism: Halomonas sp. FeN2 (Prokaryotes > Bacteria > other Gammaproteobacteria > Halomonas)
Projected from a reference pathway through KEGG orthologs, so not all of it need apply to this organism.
Only part of this genome's gene assignments is listed here.

Reaction sequence 1:
1) Nitrate => Nitrite. Nitrite + Acceptor + H2O <=> Nitrate + Reduced acceptor (R00798, EC 1.7.99.-). Catalysed by nitrate reductase / nitrite oxidoreductase, alpha subunit: KF947_01240; nitrate reductase / nitrite oxidoreductase, beta subunit: narH (KF947_01235); assimilatory nitrate reductase catalytic subunit: KF947_16710; nitrate reductase gamma subunit: narI (KF947_01225). Alternatively: Nitrate + Hydroquinone <=> Nitrite + Quinone + H2O (R09497, EC 1.7.5.1). Catalysed by nitrate reductase / nitrite oxidoreductase, alpha subunit: KF947_01240; nitrate reductase / nitrite oxidoreductase, beta subunit: narH; nitrate reductase gamma subunit: narI.
2) Nitrite => Ammonia. Ammonia + 3 NAD+ + 2 H2O <=> Nitrite + 3 NADH + 3 H+ (R00787, EC 1.7.1.15, 1.7.1.4). Catalysed by nitrite reductase (NADH) large subunit: nirB (KF947_16700); nitrite reductase (NADH) small subunit: nirD (KF947_16695); nitrite reductase [NAD(P)H] large subunit: KF947_16705.

Reaction sequence 2 (genes listed for only part of it):
1) Nitrate <=> Nitrite. Reaction R00798 (KF947_01240, narH, KF947_16710, narI), as in step 1 of reaction sequence 1.
2) Nitrite => Nitric oxide. Reaction R00783 or R00785.
3) Nitric oxide => Nitrous oxide. 2 Nitric oxide + 2 Ferrocytochrome c + 2 H+ <=> Nitrous oxide + 2 Ferricytochrome c + H2O (R00294, EC 1.7.2.5). Catalysed by nitric oxide reductase subunit B: KF947_01325.
4) Nitrous oxide => Nitrogen. Nitrogen + 2 Ferricytochrome c + H2O <=> Nitrous oxide + 2 Ferrocytochrome c + 2 H+ (R02804, EC 1.7.2.4). Catalysed by nitrous-oxide reductase: KF947_01355.

Further reactions:
- Nitrite => Ammonia. Ammonia + 3 NADP+ + 2 H2O <=> Nitrite + 3 NADPH + 3 H+ (R00789, EC 1.7.1.4). Catalysed by nitrite reductase [NAD(P)H] large subunit: KF947_16705.
- Ammonia => L-Glutamine. ATP + L-Glutamate + Ammonia <=> ADP + Orthophosphate + L-Glutamine (R00253, EC 6.3.1.2). Catalysed by glutamine synthetase: glnA (KF947_12770).
- L-Glutamate <=> Ammonia. L-Glutamate + NAD+ + H2O <=> 2-Oxoglutarate + Ammonia + NADH + H+ (R00243, EC 1.4.1.2). Catalysed by glutamate dehydrogenase: KF947_18295.
- L-Glutamate <=> Ammonia. L-Glutamate + NADP+ + H2O <=> 2-Oxoglutarate + Ammonia + NADPH + H+ (R00248, EC 1.4.1.13, 1.4.1.4). Catalysed by glutamate dehydrogenase (NADP+): gdhA (KF947_09290); glutamate synthase (NADPH) large chain: gltB (KF947_15265); glutamate synthase (NADPH) small chain: KF947_15270.
- L-Glutamine => L-Glutamate. 2 L-Glutamate + NADP+ <=> L-Glutamine + 2-Oxoglutarate + NADPH + H+ (R00114, EC 1.4.1.13). Catalysed by glutamate synthase (NADPH) large chain: gltB; glutamate synthase (NADPH) small chain: KF947_15270.
- CO2 => HCO3-. HCO3- + H+ <=> CO2 + H2O (R10092, EC 4.2.1.1). Catalysed by carbonic anhydrase: can (KF947_00825).
- HCO3- + Cyanate => Carbamate. Cyanate + H+ + HCO3- <=> CO2 + Carbamate (R03546, EC 4.2.1.104). Catalysed by cyanate lyase: cynS (KF947_17635).
- 2-Nitropropane => Nitrite. Ethylnitronate + Oxygen + Reduced FMN <=> Acetaldehyde + Nitrite + FMN + H2O (R00025, EC 1.13.12.16). Catalysed by nitronate monooxygenase: KF947_00330.

This pathway is Nitrogen metabolism - Halomonas sp. FeN2.
KEGG pathway hafn00910
Class: Metabolism > Energy metabolism

Modules complete in this genome:
- Dissimilatory nitrate reduction, nitrate => ammonia (M00530)
